Biosynthesis of cofactors - Brucella abortus S19 (part 2 of 2)
KEGG pathway bmc01240
Organism: Brucella abortus S19 (Prokaryotes > Bacteria > Alphaproteobacteria > Brucella)
Genes are placed on KEGG's reference pathway by orthology. The organism may not use every step.

## Pimeloyl-ACP biosynthesis, BioC-BioH pathway, malonyl-ACP => pimeloyl-ACP (module M00572, partly present)
(6) Glutaryl-[acp] methyl ester => 3-Ketopimeloyl-[acp] methyl ester. Glutaryl-[acp] methyl ester + Malonyl-[acyl-carrier protein] <=> 3-Ketopimeloyl-[acp] methyl ester + CO2 + Acyl-carrier protein (R10119, EC 2.3.1.179, 2.3.1.41). Catalysed by 3-oxoacyl-[acyl-carrier-protein] synthase I: BAbS19_I20340; 3-oxoacyl-[acyl-carrier-protein] synthase II: BAbS19_I04490, BAbS19_I08130, BAbS19_I08140.
(7) 3-Ketopimeloyl-[acp] methyl ester => 3-Hydroxypimeloyl-[acp] methyl ester. 3-Ketopimeloyl-[acp] methyl ester + NADPH + H+ <=> 3-Hydroxypimeloyl-[acp] methyl ester + NADP+ (R10120, EC 1.1.1.100). Catalysed by 3-oxoacyl-[acyl-carrier protein] reductase: BAbS19_I04470, BAbS19_II00280, BAbS19_II04360, BAbS19_II07650, BAbS19_II09040.
(8) 3-Hydroxypimeloyl-[acp] methyl ester => Enoylpimeloyl-[acp] methyl ester. 3-Hydroxypimeloyl-[acp] methyl ester <=> Enoylpimeloyl-[acp] methyl ester + H2O (R10121, EC 4.2.1.59). Catalysed by 3-hydroxyacyl-[acyl-carrier-protein] dehydratase: BAbS19_I10920.
(9) Enoylpimeloyl-[acp] methyl ester => Pimeloyl-[acyl-carrier protein] methyl ester. Enoylpimeloyl-[acp] methyl ester + NADPH + H+ <=> Pimeloyl-[acyl-carrier protein] methyl ester + NADP+ (R10122, EC 1.3.1.10). Catalysed by enoyl-[acyl-carrier protein] reductase I: BAbS19_I04130, BAbS19_I20330.
(10) Pimeloyl-[acyl-carrier protein] methyl ester => Pimeloyl-[acyl-carrier protein]. Reaction R09725. No gene is listed for this step.

## Ubiquinone biosynthesis, O2-independent, prokaryotes, chorismate (+ polyprenyl-PP) => ubiquinol (module M00989, partly present)
(1) Chorismate <=> 4-Hydroxybenzoate. Reaction R01302. No gene is listed for this step.
(2) 4-Hydroxybenzoate + all-trans-Polyprenyl diphosphate => 4-Hydroxy-3-polyprenylbenzoate. all-trans-Polyprenyl diphosphate + 4-Hydroxybenzoate <=> 4-Hydroxy-3-polyprenylbenzoate + Diphosphate (R05000, EC 2.5.1.39). Catalysed by 4-hydroxybenzoate polyprenyltransferase: BAbS19_I04080.
(3) 4-Hydroxy-3-polyprenylbenzoate => 2-Polyprenylphenol. 2-Polyprenylphenol + CO2 <=> 4-Hydroxy-3-polyprenylbenzoate (R04985, EC 4.1.1.98). Catalysed by flavin prenyltransferase: BAbS19_II08390.
(4) 2-Polyprenylphenol => 2-Polyprenyl-6-hydroxyphenol. 2-Polyprenylphenol + Prephenate + Acceptor <=> 2-Polyprenyl-6-hydroxyphenol + Phenylpyruvate + CO2 + Reduced acceptor (R13439, EC 1.97.1.15). Catalysed by 2-(all-trans-polyprenyl)phenol 6-hydroxylase (prephenate) UbiU: BAbS19_II08430; 2-(all-trans-polyprenyl)phenol 6-hydroxylase (prephenate) UbiV: BAbS19_II08440.
(5) 2-Polyprenyl-6-hydroxyphenol => 2-Polyprenyl-6-methoxyphenol. 2-Polyprenyl-6-hydroxyphenol + S-Adenosyl-L-methionine <=> 2-Polyprenyl-6-methoxyphenol + S-Adenosyl-L-homocysteine (R08769, EC 2.1.1.222). Catalysed by 2-polyprenyl-6-hydroxyphenyl methylase / 3-demethylubiquinone-9 3-methyltransferase: BAbS19_I17550.
(6) 2-Polyprenyl-6-methoxyphenol => 2-Methoxy-6-all-trans-polyprenyl-1,4-benzoquinol. 2-Polyprenyl-6-methoxyphenol + Prephenate + Acceptor <=> 2-Methoxy-6-all-trans-polyprenyl-1,4-benzoquinol + Phenylpyruvate + CO2 + Reduced acceptor (R13440, EC 1.97.1.15). Catalysed by 2-(all-trans-polyprenyl)phenol 6-hydroxylase (prephenate) UbiU: BAbS19_II08430; 2-(all-trans-polyprenyl)phenol 6-hydroxylase (prephenate) UbiV: BAbS19_II08440.
(7) 2-Methoxy-6-all-trans-polyprenyl-1,4-benzoquinol => 5-Methoxy-2-methyl-3-(all-trans-polyprenyl)benzene-1,4-diol. S-Adenosyl-L-methionine + 2-Methoxy-6-all-trans-polyprenyl-1,4-benzoquinol <=> S-Adenosyl-L-homocysteine + 5-Methoxy-2-methyl-3-(all-trans-polyprenyl)benzene-1,4-diol (R09737, EC 2.1.1.201). Catalysed by demethylmenaquinone methyltransferase / 2-methoxy-6-polyprenyl-1,4-benzoquinol methylase: BAbS19_II09540.
(8) 5-Methoxy-2-methyl-3-(all-trans-polyprenyl)benzene-1,4-diol => 3-Demethylubiquinol. 5-Methoxy-2-methyl-3-(all-trans-polyprenyl)benzene-1,4-diol + Prephenate + Acceptor <=> 3-Demethylubiquinol + Phenylpyruvate + CO2 + Reduced acceptor (R13441, EC 1.97.1.15). Catalysed by 2-(all-trans-polyprenyl)phenol 6-hydroxylase (prephenate) UbiU: BAbS19_II08430; 2-(all-trans-polyprenyl)phenol 6-hydroxylase (prephenate) UbiV: BAbS19_II08440.
(9) 3-Demethylubiquinol => Ubiquinol. S-Adenosyl-L-methionine + 3-Demethylubiquinol <=> S-Adenosyl-L-homocysteine + Ubiquinol (R12657, EC 2.1.1.64). Catalysed by 2-polyprenyl-6-hydroxyphenyl methylase / 3-demethylubiquinone-9 3-methyltransferase: BAbS19_I17550.

## De novo pyrimidine biosynthesis, glutamine (+ PRPP) => UMP (module M00051, partly present)
(1) L-Glutamine => Carbamoyl phosphate. 2 ATP + L-Glutamine + HCO3- + H2O <=> 2 ADP + Orthophosphate + L-Glutamate + Carbamoyl phosphate (R00575, EC 6.3.5.5). Catalysed by carbamoyl-phosphate synthase large subunit: BAbS19_I14070; carbamoyl-phosphate synthase small subunit: BAbS19_I14030.
(2) Carbamoyl phosphate => N-Carbamoyl-L-aspartate. Carbamoyl phosphate + L-Aspartate <=> Orthophosphate + N-Carbamoyl-L-aspartate (R01397, EC 2.1.3.2). Catalysed by aspartate carbamoyltransferase catalytic subunit: BAbS19_II05990.
(3) N-Carbamoyl-L-aspartate => (S)-Dihydroorotate. (S)-Dihydroorotate + H2O <=> N-Carbamoyl-L-aspartate (R01993, EC 3.5.2.3). Catalysed by dihydroorotase: BAbS19_I06440, BAbS19_II05980.
(4) (S)-Dihydroorotate => Orotate. (S)-Dihydroorotate + Quinone <=> Orotate + Hydroquinone (R01868, EC 1.3.5.2). Catalysed by dihydroorotate dehydrogenase: BAbS19_I03110.
(5) Orotate + 5-Phospho-alpha-D-ribose 1-diphosphate => Orotidine 5'-phosphate. Orotidine 5'-phosphate + Diphosphate <=> Orotate + 5-Phospho-alpha-D-ribose 1-diphosphate (R01870, EC 2.4.2.10). Catalysed by orotate phosphoribosyltransferase: BAbS19_I06300.
(6) Orotidine 5'-phosphate => UMP. Orotidine 5'-phosphate <=> UMP + CO2 (R00965, EC 4.1.1.23). Catalysed by orotidine-5'-phosphate decarboxylase: BAbS19_I19940.

## Cobalamin biosynthesis, cobyrinate a,c-diamide => cobalamin (module M00122, partly present)
(1) Cob(II)yrinate a,c diamide => Adenosyl cobyrinate a,c diamide. 2 ATP + 2 Cob(II)yrinate a,c diamide + [Reduced NADPH---hemoprotein reductase] <=> 2 Triphosphate + 2 Adenosyl cobyrinate a,c diamide + [Oxidized NADPH---hemoprotein reductase] (R12184, EC 2.5.1.17). Catalysed by cob(I)alamin adenosyltransferase: BAbS19_I18540; cob(I)alamin adenosyltransferase: BAbS19_I12380.
(2) Adenosyl cobyrinate a,c diamide => Adenosyl cobyrinate hexaamide. Adenosyl cobyrinate a,c diamide + 4 L-Glutamine + 4 ATP + 4 H2O <=> Adenosyl cobyrinate hexaamide + 4 L-Glutamate + 4 Orthophosphate + 4 ADP (R05225, EC 6.3.5.10). Catalysed by adenosylcobyric acid synthase: BAbS19_I12440.
(3) Adenosyl cobyrinate hexaamide => Adenosyl cobinamide. ATP + Adenosyl cobyrinate hexaamide + (R)-1-Aminopropan-2-ol <=> ADP + Orthophosphate + Adenosyl cobinamide (R07302, EC 6.3.1.10). Catalysed by cobalamin biosynthesis protein CobC: BAbS19_I12280; adenosylcobinamide-phosphate synthase: BAbS19_I12270.
(4) Adenosyl cobinamide => Adenosyl cobinamide phosphate. Reaction R05221 or R06558. No gene is listed for this step.
  Alternative to steps 3-4: Adenosyl cobyrinate hexaamide => Adenosyl cobinamide phosphate. Adenosyl cobyrinate hexaamide + D-1-Aminopropan-2-ol O-phosphate + ATP <=> Adenosyl cobinamide phosphate + ADP + Orthophosphate (R06529, EC 6.3.1.10). Catalysed by cobalamin biosynthesis protein CobC: BAbS19_I12280; adenosylcobinamide-phosphate synthase: BAbS19_I12270.
(5) Adenosyl cobinamide phosphate => Adenosine-GDP-cobinamide. Reaction R05222. No gene is listed for this step.
(6) New starting compound: Dimethylbenzimidazole => N1-(5-Phospho-alpha-D-ribosyl)-5,6-dimethylbenzimidazole. Nicotinate D-ribonucleotide + Dimethylbenzimidazole <=> Nicotinate + N1-(5-Phospho-alpha-D-ribosyl)-5,6-dimethylbenzimidazole + H+ (R04148, EC 2.4.2.21). Catalysed by nicotinate-nucleotide--dimethylbenzimidazole phosphoribosyltransferase: BAbS19_I08270.
(7) N1-(5-Phospho-alpha-D-ribosyl)-5,6-dimethylbenzimidazole => alpha-Ribazole. Reaction R04594. No gene is listed for this step.
(8) Adenosine-GDP-cobinamide + alpha-Ribazole => Cobamide coenzyme. Cobamide coenzyme + GMP <=> Adenosine-GDP-cobinamide + alpha-Ribazole (R05223, EC 2.7.8.26). Catalysed by adenosylcobinamide-GDP ribazoletransferase: BAbS19_I08260.

## Pyridoxal phosphate biosynthesis, erythrose-4P => pyridoxal-P (module M00124, partly present)
(1) D-Erythrose 4-phosphate <=> 4-Phospho-D-erythronate. Reaction R01825. No gene is listed for this step.
(2) 4-Phospho-D-erythronate <=> 2-Oxo-3-hydroxy-4-phosphobutanoate. Reaction R04210. No gene is listed for this step.
(3) 2-Oxo-3-hydroxy-4-phosphobutanoate <=> O-Phospho-4-hydroxy-L-threonine. O-Phospho-4-hydroxy-L-threonine + 2-Oxoglutarate <=> 2-Oxo-3-hydroxy-4-phosphobutanoate + L-Glutamate (R05085, EC 2.6.1.52). Catalysed by phosphoserine aminotransferase: BAbS19_I15890.
(4) O-Phospho-4-hydroxy-L-threonine => 2-Amino-3-oxo-4-phosphonooxybutyrate. O-Phospho-4-hydroxy-L-threonine + NAD+ <=> 2-Amino-3-oxo-4-phosphonooxybutyrate + NADH + H+ (R05681, EC 1.1.1.262). Catalysed by 4-hydroxythreonine-4-phosphate dehydrogenase: BAbS19_I06580.
(5) 2-Amino-3-oxo-4-phosphonooxybutyrate => 3-Amino-2-oxopropyl phosphate. 2-Amino-3-oxo-4-phosphonooxybutyrate <=> 3-Amino-2-oxopropyl phosphate + CO2 (R07406, EC 1.1.1.262). Catalysed by 4-hydroxythreonine-4-phosphate dehydrogenase: BAbS19_I06580.
(6) 3-Amino-2-oxopropyl phosphate => Pyridoxine phosphate. 3-Amino-2-oxopropyl phosphate + 1-Deoxy-D-xylulose 5-phosphate <=> Pyridoxine phosphate + Orthophosphate + 2 H2O (R05838, EC 2.6.99.2). Catalysed by pyridoxine 5-phosphate synthase: BAbS19_I13120.
(7) Pyridoxine phosphate => Pyridoxal phosphate. Pyridoxine phosphate + Oxygen <=> Hydrogen peroxide + Pyridoxal phosphate (R00278, EC 1.4.3.5). Catalysed by pyridoxamine 5'-phosphate oxidase: BAbS19_I04090.

## C1-unit interconversion, prokaryotes (module M00140, partly present)
(1) Tetrahydrofolate => 5,10-Methylenetetrahydrofolate. 5,10-Methylenetetrahydrofolate + Glycine + H2O <=> Tetrahydrofolate + L-Serine (R00945, EC 2.1.2.1). Catalysed by glycine hydroxymethyltransferase: BAbS19_I07360.
(2) 5,10-Methylenetetrahydrofolate <=> 5,10-Methenyltetrahydrofolate. 5,10-Methylenetetrahydrofolate + NADP+ <=> 5,10-Methenyltetrahydrofolate + NADPH (R01220, EC 1.5.1.5). Catalysed by methylenetetrahydrofolate dehydrogenase (NADP+) / methenyltetrahydrofolate cyclohydrolase: BAbS19_II04320.
(3) 5,10-Methenyltetrahydrofolate <=> 10-Formyltetrahydrofolate. 5,10-Methenyltetrahydrofolate + H2O <=> 10-Formyltetrahydrofolate + H+ (R01655, EC 3.5.4.9). Catalysed by methylenetetrahydrofolate dehydrogenase (NADP+) / methenyltetrahydrofolate cyclohydrolase: BAbS19_II04320.
(4) 10-Formyltetrahydrofolate => Tetrahydrofolate. Reaction R00943. No gene is listed for this step.

## Pantothenate biosynthesis, valine/L-aspartate => pantothenate (module M00119, partly present)
(1) L-Valine <=> 3-Methyl-2-oxobutanoic acid. L-Valine + 2-Oxoglutarate <=> 3-Methyl-2-oxobutanoic acid + L-Glutamate (R01214, EC 2.6.1.42). Catalysed by branched-chain amino acid aminotransferase: BAbS19_II05380.
(2) 3-Methyl-2-oxobutanoic acid => 2-Dehydropantoate. 5,10-Methylenetetrahydrofolate + 3-Methyl-2-oxobutanoic acid + H2O <=> Tetrahydrofolate + 2-Dehydropantoate (R01226, EC 2.1.2.11). Catalysed by 3-methyl-2-oxobutanoate hydroxymethyltransferase: BAbS19_I03290.
(3) 2-Dehydropantoate => (R)-Pantoate. Reaction R02472. No gene is listed for this step.
(4) New starting compound: L-Aspartate => beta-Alanine. Reaction R00489. No gene is listed for this step.
(5) (R)-Pantoate + beta-Alanine => Pantothenate. ATP + (R)-Pantoate + beta-Alanine <=> AMP + Diphosphate + Pantothenate (R02473, EC 6.3.2.1). Catalysed by pantoate--beta-alanine ligase: BAbS19_I03280.

## Further reactions
  1-Deoxy-D-xylulose 5-phosphate + Iminoglycine + Thiocarboxy-[sulfur-carrier protein] => 2-[(2R,5Z)-2-Carboxy-4-methylthiazol-5(2H)-ylidene]ethyl phosphate. 1-Deoxy-D-xylulose 5-phosphate + Iminoglycine + Thiocarboxy-[sulfur-carrier protein] <=> 2-[(2R,5Z)-2-Carboxy-4-methylthiazol-5(2H)-ylidene]ethyl phosphate + Sulfur-carrier protein + 2 H2O (R10247, EC 2.8.1.10). Catalysed by thiazole synthase: BAbS19_I02030.
  4-Amino-2-methyl-5-(phosphooxymethyl)pyrimidine => 4-Amino-5-hydroxymethyl-2-methylpyrimidine diphosphate. ATP + 4-Amino-2-methyl-5-(phosphooxymethyl)pyrimidine <=> ADP + 4-Amino-5-hydroxymethyl-2-methylpyrimidine diphosphate (R04509, EC 2.7.4.7). Catalysed by hydroxymethylpyrimidine/phosphomethylpyrimidine kinase: BAbS19_I02060.
  4-Amino-5-hydroxymethyl-2-methylpyrimidine diphosphate + 2-(2-Carboxy-4-methylthiazol-5-yl)ethyl phosphate => Thiamin monophosphate. 4-Amino-5-hydroxymethyl-2-methylpyrimidine diphosphate + 2-(2-Carboxy-4-methylthiazol-5-yl)ethyl phosphate <=> Thiamin monophosphate + Diphosphate + CO2 (R10712, EC 2.5.1.3). Catalysed by thiamine-phosphate pyrophosphorylase: BAbS19_I02020, BAbS19_I16070.
  Demethylmenaquinol => Menaquinol. Demethylmenaquinol + S-Adenosyl-L-methionine <=> Menaquinol + S-Adenosyl-L-homocysteine (R09736, EC 2.1.1.163). Catalysed by demethylmenaquinone methyltransferase / 2-methoxy-6-polyprenyl-1,4-benzoquinol methylase: BAbS19_II09540.
  2-Polyprenyl-6-methoxyphenol => 2-Methoxy-6-all-trans-polyprenyl-1,4-benzoquinol. 2-Polyprenyl-6-methoxyphenol + Oxygen <=> 2-Methoxy-6-all-trans-polyprenyl-1,4-benzoquinol + H2O (R12658, EC 1.14.13.-). Catalysed by 2-octaprenyl-6-methoxyphenol hydroxylase: BAbS19_I17800, BAbS19_II06240.
  Coproporphyrin III => Fe-coproporphyrin III. Fe-coproporphyrin III + 2 H+ <=> Coproporphyrin III + Fe2+ (R11329, EC 4.99.1.9). Catalysed by protoporphyrin/coproporphyrin ferrochelatase: BAbS19_II00700.
  Nicotinate D-ribonucleotide => Deamino-NAD+. ATP + Nicotinate D-ribonucleotide <=> Diphosphate + Deamino-NAD+ (R03005, EC 2.7.7.18). Catalysed by nicotinate-nucleotide adenylyltransferase: BAbS19_I17300.
  Deamino-NAD+ => NAD+. ATP + Deamino-NAD+ + Ammonia <=> AMP + Diphosphate + NAD+ (R00189, EC 6.3.1.5). Catalysed by NAD+ synthase: BAbS19_I09590.
  Glycine => Iminoglycine. Glycine + Oxygen <=> Iminoglycine + Hydrogen peroxide (R07463, EC 1.4.3.19). Catalysed by glycine oxidase: BAbS19_I02050.
  Glycine => 5-Aminolevulinate. Succinyl-CoA + Glycine <=> 5-Aminolevulinate + CoA + CO2 (R00830, EC 2.3.1.37). Catalysed by 5-aminolevulinate synthase: BAbS19_I03190.
  Sirohydrochlorin => Siroheme. Siroheme + 2 H+ <=> Fe2+ + Sirohydrochlorin (R02864, EC 4.99.1.4). Catalysed by uroporphyrin-III C-methyltransferase / precorrin-2 dehydrogenase / sirohydrochlorin ferrochelatase: BAbS19_I01700.
  D-Glucose 1-phosphate => UDP-glucose. UTP + D-Glucose 1-phosphate <=> Diphosphate + UDP-glucose (R00289, EC 2.7.7.9). Catalysed by UTP--glucose-1-phosphate uridylyltransferase: BAbS19_II00650.
  UDP-glucose => UDP-glucuronate. UDP-glucose + H2O + 2 NAD+ <=> UDP-glucuronate + 2 NADH + 2 H+ (R00286, EC 1.1.1.22). Catalysed by UDPglucose 6-dehydrogenase: BAbS19_II06470.
  Thiamin monophosphate => Thiamine. Thiamin monophosphate + H2O <=> Thiamine + Orthophosphate (R02135, EC 3.1.3.1). Catalysed by alkaline phosphatase: BAbS19_I11380.
  Thiamine => Thiamin diphosphate. ATP + Thiamine <=> AMP + Thiamin diphosphate (R00619, EC 2.7.6.2). Catalysed by thiamine pyrophosphokinase: BAbS19_I16520.
  3-Aminopropanal => beta-Alanine. 3-Aminopropanal + NAD+ + H2O <=> beta-Alanine + NADH + H+ (R00904, EC 1.2.1.3). Catalysed by aldehyde dehydrogenase (NAD+): BAbS19_II05330, BAbS19_II09050.
  8-Amino-7-(carboxyamino)nonanoate => Dethiobiotin. 8-Amino-7-(carboxyamino)nonanoate + ATP <=> Dethiobiotin + ADP + Orthophosphate (R12934, EC 6.3.3.3). Catalysed by dethiobiotin synthetase: BAbS19_II06940.
  Chorismate => 4-Amino-4-deoxychorismate. Chorismate + L-Glutamine <=> 4-Amino-4-deoxychorismate + L-Glutamate (R01716, EC 2.6.1.85). Catalysed by para-aminobenzoate synthetase component I: BAbS19_II00740.
  4-Amino-4-deoxychorismate => 4-Aminobenzoate. 4-Amino-4-deoxychorismate <=> 4-Aminobenzoate + Pyruvate (R05553, EC 4.1.3.38). Catalysed by 4-amino-4-deoxychorismate lyase: BAbS19_II00730.
  Phylloquinone => Phylloquinol. Phylloquinone + NADH + H+ <=> Phylloquinol + NAD+ (R03816, EC 1.6.5.2). Catalysed by NAD(P)H dehydrogenase (quinone): BAbS19_I09910.
  Heme => Heme O. Heme + H2O + trans,trans-Farnesyl diphosphate <=> Heme O + Diphosphate (R07411, EC 2.5.1.141). Catalysed by heme o synthase: BAbS19_I04570.
  Heme O => Heme A. Heme O + H2O + 2 Acceptor <=> Heme A + 2 Reduced acceptor (R07412, EC 1.17.99.9). Catalysed by heme a synthase: BAbS19_I07550.
  GTP => 7,8-Dihydroneopterin 3'-triphosphate. GTP + H2O <=> 7,8-Dihydroneopterin 3'-triphosphate + Formate (R00424, EC 3.5.4.16). Catalysed by GTP cyclohydrolase IA: BAbS19_I10180.
  7,8-Dihydroneopterin 3'-triphosphate => 6-Pyruvoyltetrahydropterin. 7,8-Dihydroneopterin 3'-triphosphate <=> 6-Pyruvoyltetrahydropterin + Triphosphate (R04286, EC 4.2.3.12). Catalysed by 6-pyruvoyltetrahydropterin/6-carboxytetrahydropterin synthase: BAbS19_I18520.
  4-Methyl-5-(2-phosphooxyethyl)thiazole + 4-Amino-5-hydroxymethyl-2-methylpyrimidine diphosphate => Thiamin monophosphate. 4-Amino-5-hydroxymethyl-2-methylpyrimidine diphosphate + 4-Methyl-5-(2-phosphooxyethyl)thiazole <=> Diphosphate + Thiamin monophosphate (R03223, EC 2.5.1.3). Catalysed by thiamine-phosphate pyrophosphorylase: BAbS19_I02020, BAbS19_I16070.
  Menaquinone => Menaquinol. Menaquinone + H+ + NADH <=> Menaquinol + NAD+ (R02964, EC 1.6.5.2). Catalysed by NAD(P)H dehydrogenase (quinone): BAbS19_I09910.
  NAD+ => NADP+. ATP + NAD+ <=> ADP + NADP+ (R00104, EC 2.7.1.23). Catalysed by NAD+ kinase: BAbS19_I08930.
  Dihydrofolate <=> Folate. Dihydrofolate + NAD+ <=> Folate + NADH + H+ (R02235, EC 1.5.1.3). Catalysed by dihydrofolate reductase: BAbS19_I13240.
  Folate => Tetrahydrofolate. Tetrahydrofolate + 2 NAD+ <=> Folate + 2 NADH + 2 H+ (R00937, EC 1.5.1.3). Catalysed by dihydrofolate reductase: BAbS19_I13240.
  Tetrahydrofolate <=> THF-L-glutamate. ATP + Tetrahydrofolate + L-Glutamate <=> ADP + Orthophosphate + THF-L-glutamate (R00942, EC 6.3.2.17). Catalysed by dihydrofolate synthase / folylpolyglutamate synthase: BAbS19_I19710.
  Folate => Tetrahydrofolate. Tetrahydrofolate + 2 NADP+ <=> Folate + 2 NADPH + 2 H+ (R00940, EC 1.5.1.3). Catalysed by dihydrofolate reductase: BAbS19_I13240.
  Dihydrofolate <=> Folate. Dihydrofolate + NADP+ <=> Folate + NADPH + H+ (R02236, EC 1.5.1.3). Catalysed by dihydrofolate reductase: BAbS19_I13240.
  Thiamine => 5-(2-Hydroxyethyl)-4-methylthiazole + 4-Amino-5-hydroxymethyl-2-methylpyrimidine. Thiamine + H2O <=> 4-Amino-5-hydroxymethyl-2-methylpyrimidine + 5-(2-Hydroxyethyl)-4-methylthiazole + H+ (R02133, EC 3.5.99.2). Catalysed by thiaminase (transcriptional activator TenA): BAbS19_I02000.
  4-Amino-5-hydroxymethyl-2-methylpyrimidine => 4-Amino-2-methyl-5-(phosphooxymethyl)pyrimidine. ATP + 4-Amino-5-hydroxymethyl-2-methylpyrimidine <=> ADP + 4-Amino-2-methyl-5-(phosphooxymethyl)pyrimidine (R03471, EC 2.7.1.49). Catalysed by hydroxymethylpyrimidine/phosphomethylpyrimidine kinase: BAbS19_I02060.
  Enzyme N6-(dihydrolipoyl)lysine <=> Enzyme N6-(lipoyl)lysine. Enzyme N6-(dihydrolipoyl)lysine + NAD+ <=> Enzyme N6-(lipoyl)lysine + NADH + H+ (R07618, EC 1.8.1.4). Catalysed by dihydrolipoyl dehydrogenase: BAbS19_I10670, BAbS19_I17990, BAbS19_II06640.
  Pyridoxal <=> Pyridoxal phosphate. ATP + Pyridoxal <=> ADP + Pyridoxal phosphate (R00174, EC 2.7.1.35). Catalysed by pyridoxine kinase: BAbS19_I17180.
  L-Methionine => S-Adenosyl-L-methionine. Orthophosphate + Diphosphate + S-Adenosyl-L-methionine <=> ATP + L-Methionine + H2O (R00177, EC 2.5.1.6). Catalysed by S-adenosylmethionine synthetase: BAbS19_I20210.
  Nicotinamide => Nicotinate. Nicotinamide + H2O <=> Nicotinate + Ammonia (R01268, EC 3.5.1.19). Catalysed by nicotinamidase/pyrazinamidase: BAbS19_I13870.
  Nicotinate => Nicotinate D-ribonucleotide. Nicotinate D-ribonucleotide + Diphosphate + ADP + Orthophosphate <=> Nicotinate + 5-Phospho-alpha-D-ribose 1-diphosphate + ATP + H2O + H+ (R01724, EC 6.3.4.21). Catalysed by nicotinate phosphoribosyltransferase: BAbS19_I01040.
  Cob(I)alamin => Cobamide coenzyme. ATP + Cob(I)alamin <=> Triphosphate + Cobamide coenzyme (R01492, EC 2.5.1.17). Catalysed by cob(I)alamin adenosyltransferase: BAbS19_I18540; cob(I)alamin adenosyltransferase: BAbS19_I12380.
  Pyridoxine <=> Pyridoxine phosphate. ATP + Pyridoxine <=> ADP + Pyridoxine phosphate (R01909, EC 2.7.1.35). Catalysed by pyridoxine kinase: BAbS19_I17180.
  L-Cysteine => [Enzyme]-S-sulfanylcysteine. [Enzyme]-cysteine + L-Cysteine <=> [Enzyme]-S-sulfanylcysteine + L-Alanine (R07460, EC 2.8.1.7). Catalysed by cysteine desulfurase: BAbS19_I08860.
  Reduced FMN => Dimethylbenzimidazole. Reduced FMN + Oxygen <=> Dimethylbenzimidazole + D-Erythrose 4-phosphate + H2O (R09083, EC 1.13.11.79). Catalysed by 5,6-dimethylbenzimidazole synthase: BAbS19_II09410.
  7,8-Dihydrobiopterin => Tetrahydrobiopterin. Tetrahydrobiopterin + NADP+ <=> 7,8-Dihydrobiopterin + NADPH + H+ (R11765, EC 1.5.1.3). Catalysed by dihydrofolate reductase: BAbS19_I13240.
  THF-polyglutamate <=> THF-polyglutamate. ATP + THF-polyglutamate(n) + L-Glutamate <=> ADP + Orthophosphate + THF-polyglutamate(n+1) (R04241, EC 6.3.2.17). Catalysed by dihydrofolate synthase / folylpolyglutamate synthase: BAbS19_I19710.

## Other genes on the map
  BAbS19_II08420: hypothetical protein [K24843]

## Modules complete in this genome
  Tetrahydrofolate biosynthesis, GTP => THF (M00126)
  Adenine ribonucleotide biosynthesis, IMP => ADP,ATP (M00049)
  Pyrimidine ribonucleotide biosynthesis, UMP => UDP/UTP,CDP/CTP (M00052)
  Glutathione biosynthesis, glutamate => glutathione (M00118)
  Coenzyme A biosynthesis, pantothenate => CoA (M00120)
  Biotin biosynthesis, pimeloyl-ACP/CoA => biotin (M00123)
  Lipoic acid biosynthesis, plants and bacteria, octanoyl-ACP => dihydrolipoyl-E2/H (M00881)
  Molybdenum cofactor biosynthesis, GTP => molybdenum cofactor (M00880)
